KBase model GCF_000212415.1: Phenylalanine, tyrosine and tryptophan biosynthesis
Organism: Treponema brennaborense DSM 12168
19 reactions and 13 genes.
The model file names no subsystems; reactions are grouped by the subsystem or pathway that their identifiers have in BiGG, VMH, KEGG or MetaCyc, so a group may be only a fragment of its pathway.

1. L-arogenate:2-oxoglutarate aminotransferase, EC 2.6.1.57, 2.6.1.78
   Oxaloacetate + Pretyrosine <-> L-Aspartate + Prephenate  (cytosol)
   Genes: TREBR_RS07780

2. Prephenate:NAD+ oxidoreductase(decarboxylating), EC 1.3.1.12
   NAD + Prephenate -> NADH + CO2 + p-hydroxyphenylpyruvate  (cytosol)
   Genes: TREBR_RS04285

3. Prephenate:NADP+ oxidoreductase(decarboxylating), EC 1.3.1.13
   NADP + Prephenate -> NADPH + CO2 + p-hydroxyphenylpyruvate  (cytosol)
   Genes: TREBR_RS04285

4. prephenate hydro-lyase (decarboxylating; phenylpyruvate-forming), EC 4.2.1.51, 4.2.1.91
   H+ + Prephenate -> H2O + CO2 + Phenylpyruvate  (cytosol)

5. Phosphoenolpyruvate:D-erythrose-4-phosphate C-(1-carboxyvinyl)transferase (phosphate hydrolysing, 2-carboxy-2-oxoethyl-forming), EC 2.5.1.54, 4.1.2.15
   H2O + Phosphoenolpyruvate + D-Erythrose4-phosphate -> Phosphate + DAHP  (cytosol)
   Genes: TREBR_RS04290 and TREBR_RS06575

6. 2-Dehydro-3-deoxy-D-arabino-heptonate 7-phosphate phosphate-lyase (cyclyzing), EC 4.2.3.4
   DAHP -> Phosphate + 5-Dehydroquinate  (cytosol)
   Genes: TREBR_RS04135 and TREBR_RS08175

7. 3-Dehydroquinate hydro-lyase, EC 4.2.1.10
   5-Dehydroquinate -> H2O + 3-Dehydroshikimate  (cytosol)
   Genes: TREBR_RS11335

8. Shikimate:NADP+ 3-oxidoreductase, EC 1.1.1.25, 1.1.1.282
   NADPH + H+ + 3-Dehydroshikimate -> NADP + Shikimate  (cytosol)

9. ATP:shikimate 3-phosphotransferase, EC 2.7.1.71
   ATP + Shikimate -> ADP + H+ + 3-phosphoshikimate  (cytosol)

10. Phosphoenolpyruvate:3-phosphoshikimate 5-O-(1-carboxyvinyl)-transferase, EC 2.5.1.19
   Phosphoenolpyruvate + 3-phosphoshikimate <-> Phosphate + 5-O--1-Carboxyvinyl-3-phosphoshikimate  (cytosol)
   Genes: TREBR_RS04390

11. 5-O-(1-Carboxyvinyl)-3-phosphoshikimate phosphate-lyase (chorismate-forming), EC 4.2.3.5
   5-O--1-Carboxyvinyl-3-phosphoshikimate -> Phosphate + Chorismate  (cytosol)
   Genes: TREBR_RS10025

12. Chorismate pyruvate-lyase (amino-accepting), EC 4.1.3.27
   L-Glutamine + Chorismate -> Pyruvate + L-Glutamate + H+ + Anthranilate  (cytosol)
   Genes: TREBR_RS08350

13. N-(5-Phospho-D-ribosyl)anthranilate:pyrophosphate phosphoribosyl-transferase, EC 2.4.2.18
   Anthranilate + PRPP -> PPi + H+ + N-5-phosphoribosyl-anthranilate  (cytosol)
   Genes: TREBR_RS08355

14. N-(5-Phospho-beta-D-ribosyl)anthranilate ketol-isomerase, EC 5.3.1.24
   N-5-phosphoribosyl-anthranilate -> 1-(2-carboxyphenylamino)-1-deoxyribulose 5-phosphate  (cytosol)

15. 1-(2-Carboxyphenylamino)-1-deoxy-D-ribulose-5-phosphate carboxy-lyase(cyclizing), EC 4.1.1.48
   H+ + 1-(2-carboxyphenylamino)-1-deoxyribulose 5-phosphate -> H2O + CO2 + Indoleglycerol phosphate  (cytosol)
   Genes: TREBR_RS08360

16. (1S,2R)-1-C-(indol-3-yl)glycerol 3-phosphate D-glyceraldehyde-3-phosphate-lyase, EC 4.1.2.8, 4.2.1.20
   Indoleglycerol phosphate <-> Glyceraldehyde3-phosphate + indol  (cytosol)
   Genes: TREBR_RS08370

17. L-serine hydro-lyase (adding indole; L-tryptophan-forming), EC 4.2.1.122, 4.2.1.20
   L-Serine + indol -> H2O + L-Tryptophan  (cytosol)
   Genes: TREBR_RS08370

18. chorismate pyruvate-lyase (amino-accepting; anthranilate-forming), EC 4.1.3.27
   NH3 + Chorismate -> H2O + Pyruvate + H+ + Anthranilate  (cytosol)
   Genes: TREBR_RS08350

19. Chorismate pyruvatemutase, EC 5.4.99.5
   Chorismate -> Prephenate  (cytosol)

Genes: TREBR_RS08370, TREBR_RS04285, TREBR_RS04135, TREBR_RS08175, TREBR_RS08350, TREBR_RS10025, TREBR_RS07780, TREBR_RS08355, TREBR_RS04390, TREBR_RS11335, TREBR_RS04290, TREBR_RS06575, TREBR_RS08360